Exchange and demand reactions in Legionella micdadei
Subsystem of KBase model GCF_000953635.1, a genome-scale metabolic model of Legionella micdadei. It holds 74 reactions.

Boundary reactions, extracellular space, leaves the system: Arsenate; Gly-Gln; Butyro-betaine; Succinate; CO2; Fumarate; Gly-Tyr; Gly-Phe; ARSENOBETAINE; L-Serine; Glycerol-3-phosphate; ala-L-asp-L; BET; Gly-Cys; ala-L-glu-L; Gly-Leu; L-Aspartate; L-Lysine; D-Methionine; L-Isoleucine; Hg2+; gly-glu-L; met-L-ala-L; gly-asn-L; ocdca; HYXN; L-methionine R-oxide; Ala-His; Palmitate; Gly-Met; L-Leucine; Cys-Gly; Spermidine; ala-L-Thr-L; L-Malate; crotonobetaine; L-Valine; Ala-Gln; Cd2+; Arsenite; gly-pro-L; L-alanylglycine; Myristic acid; chromate; L-Methionine S-oxide; L-Glutamate; Ala-Leu; PPi; Putrescine; Pb; gly-asp-L; L-Methionine; L-Proline.
Boundary reactions, extracellular space, both ways: Fe2+; Co2+; Mg; Zn2+; Cl-; Mn2+; fe3; D-Glucose; NH3; Ni2+; Na+; Phosphate; Ca2+; K+; O2; H+; H2O; Cu2+; Sulfate.
Boundary reactions, cytosol, leaves the system: S-Adenosyl-4-methylthio-2-oxobutanoate; Biomass.